AGORA2 Escherichia coli P0298942 7: Pyrimidine catabolism
Organism: Escherichia coli P0298942 7
12 reactions and 7 genes.

reaction | equation | compartment | EC | gene rule | PMID
Cytosine Deaminase | cytosine + H2O + H+ -> Ammonium + uracil | cytosol | 3.5.4.1 | ECP02989427_RS01645 | -
Pyrimidine-Nucleoside Phosphorylase (Uracil) | phosphate + Uridine <-> alpha-D-Ribose 1-phosphate + uracil | cytosol | 2.4.2.2, 2.4.2.3 | ECP02989427_RS20565 | -
DUTP Diphosphatase | dUTP + H2O -> dUMP + H+ + Diphosphate | cytosol | 3.6.1.-, 3.6.1.23, 3.6.1.9 | ECP02989427_RS19500 | -
5-Nucleotidase (dUMP) | dUMP + H2O -> Deoxyuridine + phosphate | cytosol | 3.1.3.5, 3.1.3.89 | ECP02989427_RS02420 or ECP02989427_RS14565 | -
5-Methylcytosine aminohydrolase | 5-Methylcytosine + H2O + H+ -> Ammonium + Thymine | cytosol | 3.5.4.1 | ECP02989427_RS01645 | -
Thymidine Phosphorylase | phosphate + Thymidine <-> 2-Deoxy-D-ribose 1-phosphate + Thymine | cytosol | 2.4.2.2, 2.4.2.4 | ECP02989427_RS23860 | -
5-Nucleotidase (UMP) | H2O + UMP -> phosphate + Uridine | cytosol | 3.1.3.5 | ECP02989427_RS02420 | -
5-Nucleotidase (dCMP) | dCMP + H2O -> Deoxycytidine + phosphate | cytosol | 3.1.3.5, 3.1.3.89 | ECP02989427_RS02420 | -
Deoxycytidine Deaminase | Deoxycytidine + H2O + H+ -> Deoxyuridine + Ammonium | cytosol | 3.5.4.5 | ECP02989427_RS11610 | -
5-Nucleotidase (CMP) | CMP + H2O -> Cytidine + phosphate | cytosol | 3.1.3.5, 3.1.3.91 | ECP02989427_RS02420 | -
Cytidine Deaminase | Cytidine + H2O + H+ -> Ammonium + Uridine | cytosol | 3.5.4.5 | ECP02989427_RS11610 | -
5-Nucleotidase (dTMP) | dTMP + H2O -> phosphate + Thymidine | cytosol | 3.1.3.35, 3.1.3.5, 3.1.3.89 | ECP02989427_RS02420 | -